One subsystem of output_orthofinder_from_UTI89 (PaulineGHG/aucomana), a genome-scale metabolic model of an organism or community that the file does not name: 4 reactions and 9 genes.

- H+ + 2 pyruvate -> (S)-2-acetolactate + CO2 in the cytosol. acetolactate synthase, encoded by (LF82_1110) or (LF82_1109) or (LF82_1108) or (LF82_1107) or (LF82_1102) or (LF82_1106).
- (S)-2-acetolactate + NADPH + H+ -> (2R)-2,3-dihydroxy-3-methylbutanoate + NADP+ in the cytosol. ketol-acid reductoisomerase, encoded by LF82_1103.
- (2R)-2,3-dihydroxy-3-methylbutanoate -> H2O + 3-methyl-2-oxobutanoate in the cytosol. dihydroxy-acid dehydratase, encoded by LF82_1104.
- L-valine + 2-oxoglutarate <-> L-glutamate + 3-methyl-2-oxobutanoate in the cytosol. branched-chain amino acid aminotransferase, encoded by LF82_1105.

Subsystem: L-valine biosynthesis